AGORA2 Bacillus cereus VD102: Heme synthesis
Organism: Bacillus cereus VD102
10 reactions and 16 genes.

reaction | equation | compartment | EC | gene rule | PMID
G1SAT: glutamate-1-semialdehyde aminotransferase | L-Glutamate 1-semialdehyde ⇌ 5-Amino-4-oxopentanoate | cytosol | 5.4.3.8 | IIK_RS21940 or IIK_RS02395 | -
PPBNGS: Porphobilinogen Synthase | 2 5-Amino-4-oxopentanoate → 2 Water + proton + Porphobilinogen | cytosol | 4.2.1.24 | IIK_RS02390 | -
HMBS: Hydroxymethylbilane Synthase | Water + 4 Porphobilinogen → Hydroxymethylbilane + 4 Ammonium | cytosol | 2.5.1.61, 4.3.1.8 | IIK_RS02380 | -
UPP3S: Uroporphyrinogen-Iii Synthase | Hydroxymethylbilane → Water + Uroporphyrinogen III | cytosol | 4.2.1.75 | (IIK_RS02385 or IIK_RS13495 or WP_000992332.1) or (IIK_RS12645 or WP_000598131.1) | -
UPPDC1: Uroporphyrinogen Decarboxylase (Uroporphyrinogen Iii) | 4 proton + Uroporphyrinogen III → 4 Carbon dioxide + Coproporphyrinogen III | cytosol | 4.1.1.37 | IIK_RS18745 | -
CPPPGO: Coproporphyrinogen Oxidase (O2 Required) | Coproporphyrinogen III + 2 proton + O2 → 2 Carbon dioxide + 2 Water + Protoporphyrinogen IX | cytosol | 1.3.3.3 | IIK_RS03170 | -
PPPH: protoporphyrin hydrolase | 3 O2 + 2 Protoporphyrinogen IX → 6 Water + 2 Protoporphyrin | cytosol | 1.3.3.4 | IIK_RS12315 or IIK_RS18735 | -
FCLTc: Ferrochelatase, Cytosol | Fe2+ + Protoporphyrin → 2 proton + Protoheme | cytosol | - | IIK_RS18390 or IIK_RS18740 | -
HEMEOS: Heme O synthase | Farnesyl diphosphate + Water + Protoheme → Heme O + Diphosphate | cytosol | 2.5.1.- | IIK_RS05215 | -
UPPDC2b: uroporphyrinogen decarboxylase (uroporphyrinogen I) | UroporphyrinogenI + 4 proton → 4 Carbon dioxide + Coproporphyrinogen I | cytosol | 4.1.1.37 | IIK_RS18745 | -

Genes: IIK_RS03170, IIK_RS18390, IIK_RS18740, IIK_RS21940, IIK_RS02395, IIK_RS05215, IIK_RS02380, IIK_RS02390, IIK_RS12315, IIK_RS18735, IIK_RS02385, IIK_RS13495, WP_000992332.1, IIK_RS12645, WP_000598131.1, IIK_RS18745